33010.11 (emmamglass/PATHGENN): Nicotinate and nicotinamide metabolism
Organism: Cutibacterium avidum
17 reactions and 23 genes.
The model file names no subsystems; reactions are grouped by the subsystem or pathway that their identifiers have in BiGG, VMH, KEGG or MetaCyc, so a group may be only a fragment of its pathway.
Gene identifiers with a prefix, such as pra:PALO_04110, appear to be sequence matches in KEGG and can belong to other species.

reaction | equation | compartment | EC | gene rule | PMID
rxn38696_c: Rxnbwi-19.X | ATP + NAD <=> NADP + ADP + H+ | cytosol | 2.7.1.23 | pra:PALO_04110 or actn:L083_6440 | -
rxn32580_c: Nad(P)(+) Transhydrogenase (B-Specific) | NAD + NADPH <=> NADH + NADP | cytosol | 1.6.1.1, 1.6.1.2, 1.6.1.3 | pra:PALO_07655 or pra:PALO_07660 | -
rxn20003_c: L-Aspartate Oxidase | O2 + L-Aspartate => H2O2 + Iminoaspartate | cytosol | 1.4.3.16 | pra:PALO_06300 | -
rxn20661_c: Quinolinate Synthase | Glycerone-phosphate + Iminoaspartate => 2 H2O + Phosphate + H+ + Quinolinate | cytosol | 2.5.1.72 | pra:PALO_06295 or saga:M5M_19155 | -
rxn38181_c: NAD diphosphatase | H2O + NAD => AMP + 2 H+ + Nicotinamide ribonucleotide | cytosol | 3.6.1.22, 3.6.1.9 | pdr:H681_10890 or pra:PALO_04485 or mpa:MAP_3299c | -
rxn35311_c: Atp:Nicotinamide-Nucleotide Adenylyltransferase, Nucleus | Nicotinamide ribonucleotide + ATP <=> NAD + PPi | cytosol | 2.7.7.1, 2.7.7.18 | mul:MUL_3692 or pra:PALO_06715 | -
rxn30860_c: Nicotinamide ribonucleotide phosphohydrolase | H2O + Nicotinamide ribonucleotide <=> N-Ribosylnicotinamide + Phosphate | cytosol | 3.1.3.5 | ido:I598_2022 or pra:PALO_00590 or bana:BARAN1_0251 or orm:HTY61_18995 | -
rxn15165_c: N-ribosylnicotinamide ribohydrolase | H2O + N-Ribosylnicotinamide => beta-D-Ribofuranose + H+ + Nicotinamide | cytosol | 3.2.2.-, 3.2.2.1 | cgrn:4412665_00787 | -
rxn38280_c: Nicotinamidase | Nicotinamide + H2O <=> Niacin + NH3 | cytosol | 3.5.1.19, 3.5.1.4 | pak:HMPREF0675_4053 | -
rxn31946_c: Nicotinate Phosphoribosyltransferase | PPi + Nicotinate ribonucleotide <=> PRPP + Niacin | cytosol | 2.4.2.11 | pra:PALO_02540 | -
rxn01647_c: Nicotinate D-ribonucleoside:orthophosphate ribosyltransferase | Nicotinate D-ribonucleoside + Phosphate <=> H+ + Niacin + Ribose 1-phosphate | cytosol | 2.4.2.1 | pra:PALO_02355 | -
rxn01646_c: N-Ribosylnicotinamide:orthophosphate ribosyltransferase | Phosphate + N-Ribosylnicotinamide <=> H+ + Nicotinamide + Ribose 1-phosphate | cytosol | 2.4.2.1 | pra:PALO_02355 | -
rxn01669_c: Nicotinamide-D-ribonucleotide amidohydrolase | H2O + Nicotinamide ribonucleotide <=> NH3 + Nicotinate ribonucleotide | cytosol | 3.5.1.42 | pra:PALO_06015 | -
rxn35310_c: Atp:Nicotinamide-Nucleotide Adenylyltransferase, Nucleus | ATP + Nicotinate ribonucleotide => PPi + Deamido-NAD | cytosol | 2.7.7.1, 2.7.7.18 | mul:MUL_3692 or pra:PALO_06715 | -
rxn33083_c: Nad(+) Synthase (Glutamine-Hydrolysing) | Deamido-NAD + H2O + ATP + L-Glutamine => NAD + PPi + AMP + L-Glutamate + 2 H+ | cytosol | 6.3.5.1 | pac:PPA2266 or pra:PALO_10970 | -
rxn02154_c: Deamino-NAD+ nucleotidohydrolase | H2O + Deamido-NAD <=> AMP + 2 H+ + Nicotinate ribonucleotide | cytosol | 3.6.1.22, 3.6.1.9 | pdr:H681_10890 or pra:PALO_04485 or mpa:MAP_3299c | -
rxn02400_c: Nicotinate D-ribonucleotide phosphohydrolase | H2O + Nicotinate ribonucleotide => Nicotinate D-ribonucleoside + Phosphate | cytosol | 3.1.3.5 | ido:I598_2022 or pra:PALO_00590 or bana:BARAN1_0251 or orm:HTY61_18995 | -